One subsystem of 2702.519 (emmamglass/bacterialvaginosis_interactions), a genome-scale metabolic model of Gardnerella vaginalis: 13 reactions and 11 genes.
The model file names no subsystems; reactions are grouped by the subsystem or pathway that their identifiers have in BiGG, VMH, KEGG or MetaCyc, so a group may be only a fragment of its pathway.
Identifiers like gvg:HMPREF0421_20325 are KEGG genes, often of other species, which seem to stand in for this genome's matching genes.

1. L-erythro-4-Hydroxyglutamate:2-oxoglutarate aminotransferase, EC 2.6.1.1, 2.6.1.23
   2-Oxoglutarate + (2S,4R)-2-amino-4-hydroxypentanedioate <-> L-Glutamate + (2R)-2-hydroxy-4-oxopentanedioate  (cytosol)
   Genes: gvg:HMPREF0421_20325

2. ATP-L-glutamate 5-phosphotransferase, EC 2.7.2.11
   ATP + L-Glutamate <-> L-Glutamyl 5-phosphate + ADP  (cytosol)
   Genes: gvh:HMPREF9231_1231

3. Glutamate-5-Semialdehyde Dehydrogenase, Glyoxysome, EC 1.2.1.41
   NADPH + H+ + L-Glutamyl 5-phosphate -> L-Glutamate5-semialdehyde + NADP + Phosphate  (cytosol)
   Genes: gvg:HMPREF0421_20864

4. Amino-Acid N-Acetyltransferase, EC 2.3.1.1
   Acetyl-CoA + L-Glutamate -> N-Acetyl-L-glutamate + CoA + H+  (cytosol)
   Genes: cig:E7741_00380

5. HPROa, EC 1.5.1.2
   trans-4-Hydroxy-L-proline + NAD <-> 3-Hydroxy-L-1-pyrroline-5-carboxylate + NADH + 2 H+  (cytosol)
   Genes: gvh:HMPREF9231_0861

6. L-hydroxyproline dehydrogenase (NADP), EC 1.5.1.2
   NADP + trans-4-Hydroxy-L-proline <-> NADPH + 2 H+ + 3-Hydroxy-L-1-pyrroline-5-carboxylate  (cytosol)
   Genes: gvh:HMPREF9231_0861

7. L-Ornithine Ammonia-Lyase (Cyclizing; L-Proline-Forming), EC 4.3.1.12
   Ornithine -> L-Proline + NH3  (cytosol)
   Genes: car:cauri_1343

8. Proline Racemase, EC 5.1.1.4
   L-Proline -> D-Proline  (cytosol)
   Genes: hdi:HDIA_0807

9. 1-pyrroline-5-carboxylate reductase, EC 1.5.1.2
   NADP + L-Proline <-> 1-Pyrroline-5-carboxylate + NADPH + 2 H+  (cytosol)
   Genes: gvh:HMPREF9231_0861

10. 1-pyrroline-5-carboxylate reductase, EC 1.5.1.2
   NAD + L-Proline <-> NADH + 2 H+ + 1-Pyrroline-5-carboxylate  (cytosol)
   Genes: gvh:HMPREF9231_0861

11. 4-Guanidinobutanamide amidohydrolase, EC 3.5.1.4
   4-Guanidinobutanamide + H2O -> 4-Guanidinobutanoate + NH3  (cytosol)
   Genes: lagg:B0E33_10030 or vei:Veis_0353

12. Acetyl-Coa:Putrescine N-Acetyltransferase, EC 2.3.1.57
   Putrescine + Acetyl-CoA -> N-Acetylputrescine + CoA + H+  (cytosol)
   Genes: frf:LO80_03075

13. rxn05124, EC 1.4.3.-, 1.4.3.M3
   gamma-L-Glutamylputrescine + H2O + O2 -> gamma-glutamyl-gamma-butyraldehyde + H2O2 + NH3  (cytosol)
   Genes: bac:BamMC406_5161

Subsystem: Arginine and proline metabolism